Purine and Pyrimidine Biosynthesis in an organism or community that the file does not name
Subsystem of iECS88_1305 (pascalaldo/bigg_models_data), a genome-scale metabolic model of an organism or community that the file does not name. It holds 25 reactions and 22 genes.
The model file names no subsystems; reactions are grouped by the subsystem or pathway that their identifiers have in BiGG, VMH, KEGG or MetaCyc, so a group may be only a fragment of its pathway.

1. phosphoribosylaminoimidazole carboxylase (mutase rxn) (AIRC3), EC 5.4.99.18
   5-amino-1-(5-phospho-D-ribosyl)imidazole-4-carboxylate ⇌ 5-phosphoribosyl-5-carboxyaminoimidazole  (cytosol)
   Genes: ECS88_0522

2. aspartate carbamoyltransferase (ASPCT), EC 2.1.3.2
   L-Aspartate + Carbamoyl phosphate → N-Carbamoyl-L-aspartate + H+ + Phosphate  (cytosol)
   Genes: (ECS88_4834 and ECS88_4835) or ECS88_4835

3. dihydroorotase (DHORTS), EC 3.5.2.3
   (S)-Dihydroorotate + H2O ⇌ N-Carbamoyl-L-aspartate + H+  (cytosol)
   Genes: ECS88_1076

4. CTP synthase (glutamine) (CTPS2), EC 6.3.4.2
   ATP + L-Glutamine + H2O + UTP → ADP + CTP + L-Glutamate + 2 H+ + Phosphate  (cytosol)
   Genes: ECS88_3048

5. dihydoorotic acid dehydrogenase (quinone8) (DHORD2)
   (S)-Dihydroorotate + Ubiquinone-8 → Orotate + Ubiquinol-8  (cytosol)
   Genes: ECS88_0966

6. orotate phosphoribosyltransferase (ORPT), EC 2.4.2.10
   Orotidine 5'-phosphate + Diphosphate ⇌ Orotate + 5-Phospho-alpha-D-ribose 1-diphosphate  (cytosol)
   Genes: ECS88_4056

7. glutamine phosphoribosyldiphosphate amidotransferase (GLUPRT), EC 2.4.2.14
   L-Glutamine + H2O + 5-Phospho-alpha-D-ribose 1-diphosphate → L-Glutamate + Diphosphate + 5-Phospho-beta-D-ribosylamine  (cytosol)
   Genes: ECS88_2459

8. phosphoribosylglycinamide synthase (PRAGSr), EC 6.3.4.13
   ATP + Glycine + 5-Phospho-beta-D-ribosylamine ⇌ ADP + N1-(5-Phospho-D-ribosyl)glycinamide + H+ + Phosphate  (cytosol)
   Genes: ECS88_4466

9. phosphoribosylglycinamide formyltransferase (GARFT), EC 2.1.2.2
   10-Formyltetrahydrofolate + N1-(5-Phospho-D-ribosyl)glycinamide ⇌ N2-Formyl-N1-(5-phospho-D-ribosyl)glycinamide + H+ + 5,6,7,8-Tetrahydrofolate  (cytosol)
   Genes: ECS88_2672

10. phosphoribosylformylglycinamidine synthase (PRFGS), EC 6.3.5.3
   ATP + N2-Formyl-N1-(5-phospho-D-ribosyl)glycinamide + L-Glutamine + H2O → ADP + 2-(Formamido)-N1-(5-phospho-D-ribosyl)acetamidine + L-Glutamate + H+ + Phosphate  (cytosol)
   Genes: ECS88_2729

11. phosphoribosylaminoimidazole synthase (PRAIS), EC 6.3.3.1
   ATP + 2-(Formamido)-N1-(5-phospho-D-ribosyl)acetamidine → ADP + 5-amino-1-(5-phospho-D-ribosyl)imidazole + 2 H+ + Phosphate  (cytosol)
   Genes: ECS88_2671

12. phosphoribosylaminoimidazole carboxylase (AIRC2), EC 6.3.4.18
   5-amino-1-(5-phospho-D-ribosyl)imidazole + ATP + Bicarbonate → 5-phosphoribosyl-5-carboxyaminoimidazole + ADP + H+ + Phosphate  (cytosol)
   Genes: ECS88_0521

13. phosphoribosylaminoimidazolecarboxamide formyltransferase (AICART), EC 2.1.2.3
   10-Formyltetrahydrofolate + 5-Amino-1-(5-Phospho-D-ribosyl)imidazole-4-carboxamide ⇌ 5-Formamido-1-(5-phospho-D-ribosyl)imidazole-4-carboxamide + 5,6,7,8-Tetrahydrofolate  (cytosol)
   Genes: ECS88_4467

14. IMP cyclohydrolase (IMPC), EC 2.1.2.3, 3.5.4.10
   H2O + IMP ⇌ 5-Formamido-1-(5-phospho-D-ribosyl)imidazole-4-carboxamide  (cytosol)
   Genes: ECS88_4467

15. GAR transformylase-T (GART), EC 2.1.2, 2.1.2.-
   ATP + Formate + N1-(5-Phospho-D-ribosyl)glycinamide → ADP + N2-Formyl-N1-(5-phospho-D-ribosyl)glycinamide + H+ + Phosphate  (cytosol)
   Genes: ECS88_1905

16. dihydroorotic acid (menaquinone-8) (DHORD5)
   (S)-Dihydroorotate + Menaquinone 8 → Menaquinol 8 + Orotate  (cytosol)
   Genes: ECS88_0966

17. orotidine-5'-phosphate decarboxylase (OMPDC), EC 4.1.1.23
   H+ + Orotidine 5'-phosphate → CO2 + UMP  (cytosol)
   Genes: ECS88_1422

18. phosphoribosylaminoimidazolesuccinocarboxamide synthase (PRASCSi), EC 6.3.2.6
   5-amino-1-(5-phospho-D-ribosyl)imidazole-4-carboxylate + L-Aspartate + ATP → (S)-2-[5-Amino-1-(5-phospho-D-ribosyl)imidazole-4-carboxamido]succinate + ADP + H+ + Phosphate  (cytosol)
   Genes: ECS88_2658

19. adenylosuccinate lyase (ADSL2r), EC 4.3.2.2
   (S)-2-[5-Amino-1-(5-phospho-D-ribosyl)imidazole-4-carboxamido]succinate ⇌ 5-Amino-1-(5-Phospho-D-ribosyl)imidazole-4-carboxamide + Fumarate  (cytosol)
   Genes: ECS88_1146

20. adenylsuccinate lyase (ADSL1r), EC 4.3.2.2
   N6-(1,2-Dicarboxyethyl)-AMP ⇌ AMP + Fumarate  (cytosol)
   Genes: ECS88_1146

21. Fumarate dependent DHORD (DHORDfum), EC 1.3.98.1
   (S)-Dihydroorotate + Fumarate → Orotate + Succinate  (cytosol)

22. adenylosuccinate synthase (ADSS), EC 6.3.4.4
   L-Aspartate + GTP + IMP → N6-(1,2-Dicarboxyethyl)-AMP + GDP + 2 H+ + Phosphate  (cytosol)
   Genes: ECS88_4763

23. GMP reductase (GMPR), EC 1.7.1.7
   GMP + 2 H+ + NADPH → IMP + NADP+ + Ammonium  (cytosol)
   Genes: ECS88_0107

24. IMP dehydrogenase (IMPD), EC 1.1.1.205
   H2O + IMP + NAD+ → H+ + NADH + Xanthosine 5'-phosphate  (cytosol)
   Genes: ECS88_2680

25. GMP synthase (GMPS2), EC 6.3.5.2
   ATP + L-Glutamine + H2O + Xanthosine 5'-phosphate → AMP + L-Glutamate + GMP + 2 H+ + Diphosphate  (cytosol)
   Genes: ECS88_2679